Pathway: Carbon fixation in photosynthetic organisms - Cyanobacterium endosymbiont of Epithemia clementina
KEGG pathway ceec00710
Organism: Cyanobacterium endosymbiont of Epithemia clementina (Prokaryotes > Bacteria > Cyanobacteriota > unclassified Cyanobacteria)
Derived from the reference map by orthology, which does not show that the pathway is active here.
Only part of this genome's gene assignments is listed here.
Class: Metabolism > Energy metabolism

Reductive pentose phosphate cycle (Calvin cycle) (module M00165, partly present):
1. CO2 + D-Ribulose 1,5-bisphosphate => 3-Phospho-D-glycerate. Reaction R00024.
2. 3-Phospho-D-glycerate => 3-Phospho-D-glyceroyl phosphate. ATP + 3-Phospho-D-glycerate <=> ADP + 3-Phospho-D-glyceroyl phosphate (R01512, EC 2.7.2.3). Catalysed by phosphoglycerate kinase: P3F56_02930.
3. 3-Phospho-D-glyceroyl phosphate => D-Glyceraldehyde 3-phosphate. D-Glyceraldehyde 3-phosphate + Orthophosphate + NAD+ <=> 3-Phospho-D-glyceroyl phosphate + NADH + H+ (R01061, EC 1.2.1.12, 1.2.1.59). Catalysed by glyceraldehyde 3-phosphate dehydrogenase (phosphorylating): gap (P3F56_10170); glyceraldehyde-3-phosphate dehydrogenase (NAD(P)+) (phosphorylating): P3F56_08535. Alternatively: D-Glyceraldehyde 3-phosphate + Orthophosphate + NADP+ <=> 3-Phospho-D-glyceroyl phosphate + NADPH + H+ (R01063, EC 1.2.1.59). Catalysed by glyceraldehyde-3-phosphate dehydrogenase (NAD(P)+) (phosphorylating): P3F56_08535.
4. D-Glyceraldehyde 3-phosphate <=> Glycerone phosphate (R01015, EC 5.3.1.1). Catalysed by triosephosphate isomerase (TIM): tpiA (P3F56_07745).
5. D-Glyceraldehyde 3-phosphate + Glycerone phosphate => D-Fructose 1,6-bisphosphate. D-Fructose 1,6-bisphosphate <=> Glycerone phosphate + D-Glyceraldehyde 3-phosphate (R01068, EC 4.1.2.13). Catalysed by fructose-bisphosphate aldolase, class II: fba (P3F56_09285).
6. D-Fructose 1,6-bisphosphate => D-Fructose 6-phosphate. D-Fructose 1,6-bisphosphate + H2O <=> D-Fructose 6-phosphate + Orthophosphate (R00762, EC 3.1.3.11). Catalysed by fructose-1,6-bisphosphatase I: fbp (P3F56_09125).
7. D-Fructose 6-phosphate + D-Glyceraldehyde 3-phosphate <=> D-Erythrose 4-phosphate + D-Xylulose 5-phosphate (R01067, EC 2.2.1.1). Catalysed by transketolase: tkt (P3F56_00685).
8. D-Erythrose 4-phosphate + Glycerone phosphate => Sedoheptulose 1,7-bisphosphate. Sedoheptulose 1,7-bisphosphate <=> Glycerone phosphate + D-Erythrose 4-phosphate (R01829, EC 4.1.2.13). Catalysed by fructose-bisphosphate aldolase, class II: fba.
9. From the product of step 7: D-Erythrose 4-phosphate + D-Fructose 6-phosphate => Sedoheptulose 7-phosphate + D-Glyceraldehyde 3-phosphate. Reaction R08575.
10. From the product of step 8: Sedoheptulose 1,7-bisphosphate => Sedoheptulose 7-phosphate. Reaction R01845.
11. Sedoheptulose 7-phosphate + D-Glyceraldehyde 3-phosphate <=> D-Ribose 5-phosphate + D-Xylulose 5-phosphate (R01641, EC 2.2.1.1). Catalysed by transketolase: tkt.
12. D-Ribose 5-phosphate <=> D-Ribulose 5-phosphate (R01056, EC 5.3.1.6). Catalysed by ribose 5-phosphate isomerase A: rpiA (P3F56_02130).
13. From the product of step 11: D-Xylulose 5-phosphate => D-Ribulose 5-phosphate. D-Ribulose 5-phosphate <=> D-Xylulose 5-phosphate (R01529, EC 5.1.3.1). Catalysed by ribulose-phosphate 3-epimerase: rpe (P3F56_05000).
14. D-Ribulose 5-phosphate => D-Ribulose 1,5-bisphosphate. Reaction R01523.

Further reactions:
Phosphoenolpyruvate => Oxaloacetate. Orthophosphate + Oxaloacetate <=> H2O + Phosphoenolpyruvate + CO2 (R00345, EC 4.1.1.31). Catalysed by phosphoenolpyruvate carboxylase: ppc (P3F56_03860).
